Threonine and Lysine Metabolism in an organism or community that the file does not name
Subsystem of GCF_964252575.1 (pascalaldo/bigg_models_data), a genome-scale metabolic model of an organism or community that the file does not name. It holds 13 reactions and 20 genes.
The model file names no subsystems; reactions are grouped by the subsystem or pathway that their identifiers have in BiGG, VMH, KEGG or MetaCyc, so a group may be only a fragment of its pathway.

1. Aspartate kinase (ASPK), EC 2.7.2.4
   L-Aspartate + ATP <=> 4-Phospho-L-aspartate + ADP  (cytosol)
   Genes: CLOINNGCF_964252575_02960 or CLOINNGCF_964252575_05405 or CLOINNGCF_964252575_06685 or CLOINNGCF_964252575_15270

2. Aspartate-semialdehyde dehydrogenase (ASAD), EC 1.2.1.11
   L-Aspartate 4-semialdehyde + Nicotinamide adenine dinucleotide phosphate + Phosphate <=> 4-Phospho-L-aspartate + H+ + Nicotinamide adenine dinucleotide phosphate - reduced  (cytosol)
   Genes: CLOINNGCF_964252575_15275

3. Homoserine dehydrogenase (NADPH) (HSDy), EC 1.1.1.3
   L-Homoserine + Nicotinamide adenine dinucleotide phosphate <=> L-Aspartate 4-semialdehyde + H+ + Nicotinamide adenine dinucleotide phosphate - reduced  (cytosol)
   Genes: CLOINNGCF_964252575_15265

4. Dihydrodipicolinate synthase (DHDPS)
   L-Aspartate 4-semialdehyde + Pyruvate => 2,3-Dihydrodipicolinate + 2 H2O + H+  (cytosol)
   Genes: CLOINNGCF_964252575_01165 or CLOINNGCF_964252575_02950 or CLOINNGCF_964252575_08050

5. Dihydrodipicolinate reductase (NADPH) (DHDPRy), EC 1.3.1.26
   2,3-Dihydrodipicolinate + H+ + Nicotinamide adenine dinucleotide phosphate - reduced => Nicotinamide adenine dinucleotide phosphate + 2,3,4,5-Tetrahydrodipicolinate  (cytosol)
   Genes: CLOINNGCF_964252575_02945

6. Tetrahydrodipicolinate succinylase (THDPS), EC 2.3.1.117
   H2O + Succinyl-CoA + 2,3,4,5-Tetrahydrodipicolinate => Coenzyme A + N-Succinyl-2-L-amino-6-oxoheptanedioate  (cytosol)
   Genes: CLOINNGCF_964252575_02940

7. Succinyldiaminopimelate transaminase (SDPTA), EC 2.6.1.17
   2-Oxoglutarate + N-Succinyl-LL-2,6-diaminoheptanedioate <=> L-Glutamate + N-Succinyl-2-L-amino-6-oxoheptanedioate  (cytosol)
   Genes: CLOINNGCF_964252575_07275 or CLOINNGCF_964252575_20260

8. Homoserine kinase (HSK), EC 2.7.1.39
   ATP + L-Homoserine => ADP + H+ + O-Phospho-L-homoserine  (cytosol)
   Genes: CLOINNGCF_964252575_15255

9. Threonine synthase (THRS), EC 4.2.3.1
   H2O + O-Phospho-L-homoserine => Phosphate + L-Threonine  (cytosol)
   Genes: CLOINNGCF_964252575_15260

10. Threonine aldolase (THRA), EC 4.1.2.48, 4.1.2.5
   L-Threonine => Acetaldehyde + Glycine  (cytosol)
   Genes: CLOINNGCF_964252575_12545

11. Succinyl-diaminopimelate desuccinylase (SDPDS), EC 3.5.1.18
   H2O + N-Succinyl-LL-2,6-diaminoheptanedioate => LL-2,6-Diaminoheptanedioate + Succinate  (cytosol)
   Genes: CLOINNGCF_964252575_01110 or CLOINNGCF_964252575_02980

12. Diaminopimelate epimerase (DAPE), EC 5.1.1.7
   LL-2,6-Diaminoheptanedioate <=> Meso-2,6-Diaminoheptanedioate  (cytosol)
   Genes: CLOINNGCF_964252575_02955

13. Diaminopimelate decarboxylase (DAPDC), EC 4.1.1.20
   Meso-2,6-Diaminoheptanedioate + H+ => CO2 + L-Lysine  (cytosol)
   Genes: CLOINNGCF_964252575_02965

Genes: CLOINNGCF_964252575_15275, CLOINNGCF_964252575_02960, CLOINNGCF_964252575_05405, CLOINNGCF_964252575_06685, CLOINNGCF_964252575_15270, CLOINNGCF_964252575_02965, CLOINNGCF_964252575_02955, CLOINNGCF_964252575_02945, CLOINNGCF_964252575_01165, CLOINNGCF_964252575_02950, CLOINNGCF_964252575_08050, CLOINNGCF_964252575_15265, CLOINNGCF_964252575_15255, CLOINNGCF_964252575_01110, CLOINNGCF_964252575_02980, CLOINNGCF_964252575_07275, CLOINNGCF_964252575_20260, CLOINNGCF_964252575_02940, CLOINNGCF_964252575_12545, CLOINNGCF_964252575_15260